One subsystem of Coprococcus_catus_GD7_fna_assembly_RAST_fbamodel_SEED_model (hzauzqy/Exogenous-Nutrients), a genome-scale metabolic model of Pseudocoprococcus catus: 6 reactions and 10 genes.
The model file names no subsystems; reactions are grouped by the subsystem or pathway that their identifiers have in BiGG, VMH, KEGG or MetaCyc, so a group may be only a fragment of its pathway.

- (R)-3-Hydroxybutanoyl-CoA <=> H2O + Crotonyl-CoA in the cytosol_0. (3R)-3-Hydroxybutanoyl-CoA hydro-lyase (EC 4.2.1.55), encoded by COBRAProtein7 [Coprococcus_catus_GD7.fna_assembly.RAST.CDS.1494] or COBRAProtein8 [Coprococcus_catus_GD7.fna_assembly.RAST.CDS.2757] or COBRAProtein9 [Coprococcus_catus_GD7.fna_assembly.RAST.CDS.69].
- NAD + Glycerate <=> H+ + NADH + Tartronate semialdehyde in the cytosol_0. Glycerate NAD plus oxidoreductase (EC 1.1.1.60), encoded by COBRAProtein366 [Coprococcus_catus_GD7.fna_assembly.RAST.CDS.3479].
- NADP + Glycerate <=> H+ + NADPH + Tartronate semialdehyde in the cytosol_0. Glycerate NADP plus oxidoreductase (EC 1.1.1.60), encoded by COBRAProtein366 [Coprococcus_catus_GD7.fna_assembly.RAST.CDS.3479].
- Tartrate => H2O + Oxaloacetate in the cytosol_0. R tartrate hydro lyase oxaloacetate forming (EC 4.2.1.32), encoded by COBRAProtein94 [Coprococcus_catus_GD7.fna_assembly.RAST.CDS.484] or COBRAProtein95 [Coprococcus_catus_GD7.fna_assembly.RAST.CDS.485].
- H2O + 2-Phosphoglycolate => Phosphate + Glycolate in the cytosol_0. 2-Phosphoglycolate phosphohydrolase (EC 3.1.3.18), encoded by COBRAProtein664 [Coprococcus_catus_GD7.fna_assembly.RAST.CDS.1445] or COBRAProtein665 [Coprococcus_catus_GD7.fna_assembly.RAST.CDS.2553].
- O2 + Glycolate => H2O2 + Glyoxalate in the cytosol_0. Glycolate oxygen 2 oxidoreductase (EC 1.1.3.15), encoded by COBRAProtein110 [Coprococcus_catus_GD7.fna_assembly.RAST.CDS.790] or COBRAProtein109 [Coprococcus_catus_GD7.fna_assembly.RAST.CDS.730].

Genes: COBRAProtein7, COBRAProtein8, COBRAProtein9, COBRAProtein366, COBRAProtein94, COBRAProtein95, COBRAProtein110, COBRAProtein109, COBRAProtein664, COBRAProtein665

Subsystem: Glyoxylate and dicarboxylate metabolism